One subsystem of AGORA2 Cutibacterium acnes HL110PA4, a genome-scale metabolic model of Cutibacterium acnes HL110PA4, version 2.01: 13 reactions and 13 genes.

1. 5aizc decarboxylase, EC 4.1.1.21
   5-amino-1-(5-phospho-D-ribosyl)imidazole-4-carboxylate + H+ → 5-amino-1-(5-phospho-D-ribosyl)imidazole + CO2  (cytosol)
   Genes: (HMPREF9578_RS01025 and HMPREF9578_RS01030) or HMPREF9578_RS01030 or HMPREF9578_RS01025

2. 5-Hydroxyisourate amidohydrolase
   5-Hydroxyisourate + H2O ⇌ 5-Hydroxy-2-oxo-4-ureido-2,5-dihydro-1H-imidazole-5-carboxylate + H+  (cytosol)
   Genes: HMPREF9578_RS07615 or WP_002533084.1

3. Adenosine Deaminase, EC 3.5.4.4
   Adenosine + H2O + H+ → Inosine + Ammonium  (cytosol)
   Genes: HMPREF9578_RS03430 or WP_032499890.1

4. Purine-Nucleoside Phosphorylase (Inosine), EC 2.4.2.1, 2.4.2.15
   Inosine + phosphate ⇌ Hypoxanthine + alpha-D-Ribose 1-phosphate  (cytosol)
   Genes: HMPREF9578_RS01110 or WP_002533399.1

5. Purine-Nucleoside Phosphorylase (Deoxyinosine), EC 2.4.2.1, 2.4.2.4
   Deoxyinosine + phosphate ⇌ 2-Deoxy-D-ribose 1-phosphate + Hypoxanthine  (cytosol)
   Genes: HMPREF9578_RS01110 or WP_002533399.1

6. Purine-Nucleoside Phosphorylase (Deoxyadenosine), EC 2.4.2.1
   2-deoxyadenosine + phosphate ⇌ 2-Deoxy-D-ribose 1-phosphate + Adenine  (cytosol)
   Genes: HMPREF9578_RS01110 or WP_002533399.1

7. Purine-Nucleoside Phosphorylase (Deoxyguanosine), EC 2.4.2.1, 2.4.2.4
   Deoxyguanosine + phosphate ⇌ 2-Deoxy-D-ribose 1-phosphate + Guanine  (cytosol)
   Genes: HMPREF9578_RS01110 or WP_002533399.1

8. Guanine Deaminase, EC 3.5.4.3
   Guanine + H2O + H+ → Ammonium + Xanthine  (cytosol)
   Genes: HMPREF9578_RS03430 or WP_032499890.1

9. Xanthine phosphoribosyltransferase, reversible, EC 2.4.2.22, 2.4.2.8
   Diphosphate + Xanthosine 5-phosphate ⇌ 5-Phospho-alpha-D-ribose 1-diphosphate + Xanthine  (cytosol)
   Genes: HMPREF9578_RS04450 or HMPREF9578_RS00570

10. Purine-Nucleoside Phosphorylase (Guanosine), EC 2.4.2.1, 2.4.2.15
   Guanosine + phosphate ⇌ Guanine + alpha-D-Ribose 1-phosphate  (cytosol)
   Genes: HMPREF9578_RS01110 or WP_002533399.1

11. Purine nucleoside:orthophosphate ribosyltransferase
   Nebularine + phosphate ⇌ Purine + alpha-D-Ribose 1-phosphate  (cytosol)
   Genes: WP_002533399.1

12. adenosine hydrolase, EC 3.2.2.8
   Adenosine + H2O → Adenine + D-ribose  (cytosol)
   Genes: HMPREF9578_RS0110995

13. 5-Nucleotidase (IMP), EC 3.1.3.5, 3.1.3.99
   H2O + IMP → Inosine + phosphate  (cytosol)
   Genes: HMPREF9578_RS09560 or HMPREF9578_RS09555

Subsystem: Purine catabolism